One subsystem of AGORA2 Paenibacillus sp GM2, a genome-scale metabolic model of Paenibacillus sp GM2, version 2.01: 14 reactions and 9 genes.
Reactions are grouped by the subsystem they have in other AGORA2 strains.

1. Cobinamide adenyltransferase, EC 2.5.1.17
   ATP + Cobinamide + H+ <=> Adenosyl cobinamide + triphosphate(5-)  (cytoplasm)
   Genes: BN1360_RS16130 or BN1360_RS12305 or BN1360_RS16130

2. Adenosyl cobinamide kinase, EC 2.7.1.156
   Adenosyl cobinamide + ATP => Adenosyl cobinamide phosphate + ADP + H+  (cytoplasm)
   Genes: BN1360_RS11885

3. Adenosyl cobinamide phosphate guanyltransferase, EC 2.7.1.156
   Adenosyl cobinamide phosphate + GTP + H+ => Adenosine-GDP-cobinamide + Diphosphate  (cytoplasm)
   Genes: BN1360_RS11885

4. Adenosylcobalamin 5-phosphate synthase, EC 3.1.3.73
   Adenosine-GDP-cobinamide + N1-(alpha-D-ribosyl)-5,6-dimethylbenzimidazole => Adenosylcobalamin + GMP + H+  (cytoplasm)
   Genes: BN1360_RS11890

5. cob(I)alamin adenosyltransferase, EC 2.5.1.17
   ATP + Cob(I)alamin + H+ <=> Adenosylcobalamin + triphosphate(5-)  (cytoplasm)
   Genes: BN1360_RS12305 or BN1360_RS16130

6. Adenosyl cobinamide kinase (GTP), EC 2.7.1.156
   Adenosyl cobinamide + GTP => Adenosyl cobinamide phosphate + GDP + H+  (cytoplasm)
   Genes: BN1360_RS11885

7. cob(I)yrinic acid a,c-diamide adenosyltransferase, EC 2.5.1.17
   ATP + Cob(I)yrinate a,c diamide + H+ => Adenosyl cobyrinate diamide + triphosphate(5-)  (cytoplasm)
   Genes: BN1360_RS16130 or BN1360_RS12305

8. adenosylcobyric acid synthase (glutamine-hydrolysing), EC 6.3.5.10
   Adenosyl cobyrinate diamide + 4 ATP + 4 L-glutamine + 4 H2O => adenosyl-cobyric acid + 4 ADP + 4 L-glutamate + 4 H+ + 4 phosphate  (cytoplasm)
   Genes: BN1360_RS11895

9. adenosylcobinamide-phosphate synthase, EC 6.3.1.10
   adenosyl-cobyric acid + 1-Aminopropan-2-ol + ATP => Adenosyl cobinamide + ADP + H+ + phosphate  (cytoplasm)
   Genes: BN1360_RS11785

10. adenosylcobinamide-phosphate synthase, EC 6.3.1.10
   adenosyl-cobyric acid + D-1-Aminopropan-2-ol O-phosphate + ATP => Adenosyl cobinamide phosphate + ADP + H+ + phosphate  (cytoplasm)
   Genes: BN1360_RS11785

11. alpha-ribazole 5-phosphate phosphatase, EC 3.1.3.-
   N1-(5-Phospho-alpha-D-ribosyl)-5,6-dimethylbenzimidazole + H2O => phosphate + N1-(alpha-D-ribosyl)-5,6-dimethylbenzimidazole  (cytoplasm)
   Genes: BN1360_RS11835

12. threonine-phosphate decarboxylase, EC 4.1.1.81
   H+ + L-Threonine O-3-phosphate => D-1-Aminopropan-2-ol O-phosphate + CO2  (cytoplasm)
   Genes: BN1360_RS11775

13. S adenosyl L methionine uroporphyrinogen III C methyltransferase
   S-Adenosyl-L-methionine + Uroporphyrinogen III <=> S-Adenosyl-L-homocysteine + H+ + Precorrin 1  (cytoplasm)
   Genes: BN1360_RS01435

14. S adenosyl L methionine precorrin 1 C methyltransferase
   S-Adenosyl-L-methionine + Precorrin 1 <=> S-Adenosyl-L-homocysteine + dihydrosirohydrochlorin  (cytoplasm)
   Genes: BN1360_RS01435

Subsystem: Vitamin B12 metabolism